One subsystem of Brevundimonas-naejangsanensis (paromita98/RECONSTRUCTION-OF-GENOME-SCALE-METABOLIC-MODEL), a genome-scale metabolic model of Brevundimonas naejangsanensis: 96 reactions and 11 genes.

1. Butanoate:CoA ligase (AMP-forming), EC 6.2.1.3
   ATP + CoA + Butyrate => PPi + H+ + AMP + Butyryl-CoA  (cytosol)

2. Palmitate:CoA ligase (AMP-forming), EC 6.2.1.3
   ATP + CoA + Palmitate => PPi + H+ + AMP + Palmitoyl-CoA  (cytosol)

3. FACOAL140(ISO), EC 6.2.1.3
   ATP + CoA + fa1 => PPi + AMP + fa1coa  (cytosol)

4. FACOAL150(anteiso), EC 6.2.1.3
   ATP + CoA + fa4 => PPi + AMP + fa4coa  (cytosol)

5. FACOAL150(ISO), EC 6.2.1.3
   ATP + CoA + fa3 => PPi + AMP + fa3coa  (cytosol)

6. FACOAL160(ISO), EC 6.2.1.3
   ATP + CoA + fa6 => PPi + AMP + fa6coa  (cytosol)

7. FACOAL170(anteiso), EC 6.2.1.3
   ATP + CoA + fa12 => PPi + AMP + fa12coa  (cytosol)

8. FACOAL170(ISO), EC 6.2.1.3
   ATP + CoA + fa11 => PPi + AMP + fa11coa  (cytosol)

9. Dodecanoyl-[acyl-carrier protein]:malonyl-CoA C-acyltransferase(decarboxylating, oxoacyl- and enoyl-reducing), EC 2.3.1.86
   H+ + NADH + (2E)-Dodecenoyl-[acp] => NAD + Dodecanoyl-ACP  (cytosol)
   Genes: NZ_CP032707_1_1225646_1224900 or NZ_CP032707_1_187914_189416 or NZ_CP032707_1_2546047_2547633

10. dodecanoyl-[acyl-carrier-protein]:malonyl-[acyl-carrier-protein] C-acyltransferase (decarboxylating), EC 2.3.1.179, 2.3.1.41
   H+ + Dodecanoyl-ACP + Malonyl-acyl-carrierprotein- => CO2 + 3-oxotetradecanoyl-acp + ACP  (cytosol)
   Genes: NZ_CP032707_1_187914_189416 or NZ_CP032707_1_2507340_2506090 or NZ_CP032707_1_2546047_2547633 or NZ_CP032707_1_2792809_2791844 or NZ_CP032707_1_32510_31239 or NZ_CP032707_1_981574_982797

11. (3R)-3-Hydroxytetradecanoyl-[acyl-carrier-protein]:NADP+ oxidoreductase, EC 2.3.1.86
   NADP + HMA <=> H+ + NADPH + 3-oxotetradecanoyl-acp  (cytosol)
   Genes: NZ_CP032707_1_187914_189416 or NZ_CP032707_1_2546047_2547633 or NZ_CP032707_1_33795_33058

12. Dodecanoyl-[acyl-carrier-protein] hydrolase, EC 3.1.2.21
   H2O + Dodecanoyl-ACP => H+ + ACP + ddca  (cytosol)
   Genes: NZ_CP032707_1_1718529_1720898 or NZ_CP032707_1_2501430_2499004

13. acyl-coenzyme A ligase, EC 6.2.1.3
   ATP + CoA + ddca => PPi + H+ + AMP + Lauroyl-CoA  (cytosol)

14. (3R)-3-Hydroxybutanoyl-[acyl-carrier-protein] hydro-lyase, EC 4.2.1.59, 4.2.1.58, 4.2.1.60, 4.2.1.61
   (R)-3-Hydroxybutanoyl-[acyl-carrier protein] => H2O + But-2-enoyl-[acyl-carrier protein]  (cytosol)
   Genes: NZ_CP032707_1_980989_981471

15. Butyryl-[acyl-carrier protein]:malonyl-CoA C-acyltransferase(decarboxylating, oxoacyl- and enoyl-reducing), EC 2.3.1.86
   H+ + NADH + But-2-enoyl-[acyl-carrier protein] => NAD + Butyryl-ACP  (cytosol)
   Genes: NZ_CP032707_1_1225646_1224900 or NZ_CP032707_1_187914_189416 or NZ_CP032707_1_2546047_2547633

16. butyryl-[acyl-carrier protein]:malonyl-[acyl-carrier-protein] C-acyltransferase (decarboxylating), EC 2.3.1.179, 2.3.1.41
   H+ + Butyryl-ACP + Malonyl-acyl-carrierprotein- => CO2 + 3-Oxohexanoyl-[acp] + ACP  (cytosol)
   Genes: NZ_CP032707_1_187914_189416 or NZ_CP032707_1_2507340_2506090 or NZ_CP032707_1_2546047_2547633 or NZ_CP032707_1_2792809_2791844 or NZ_CP032707_1_32510_31239 or NZ_CP032707_1_981574_982797

17. (3R)-3-Hydroxyhexanoyl-[acyl-carrier-protein]:NADP+ oxidoreductase, EC 2.3.1.86
   NADP + D-3-Hydroxyhexanoyl-[acp] <=> H+ + NADPH + 3-Oxohexanoyl-[acp]  (cytosol)
   Genes: NZ_CP032707_1_187914_189416 or NZ_CP032707_1_2546047_2547633 or NZ_CP032707_1_33795_33058

18. 3-hydroxyacyl-[acyl-carrier-protein] dehydratase (n-C4:0), EC 4.2.1.59, 4.2.1.58, 4.2.1.60, 4.2.1.61
   (R)-3-Hydroxyacyl-[acyl-carrier protein] <=> H2O + But-2-enoyl-[acyl-carrier protein]  (cytosol)
   Genes: NZ_CP032707_1_980989_981471

19. (3R)-3-Hydroxybutanoyl-[acyl-carrier-protein] hydro-lyase, EC 2.3.1.86
   D-3-Hydroxyhexanoyl-[acp] <=> H2O + (2E)-Hexenoyl-[acp]  (cytosol)
   Genes: NZ_CP032707_1_187914_189416 or NZ_CP032707_1_2546047_2547633 or NZ_CP032707_1_980989_981471

20. Hexanoyl-[acyl-carrier protein]:malonyl-CoA C-acyltransferase(decarboxylating, oxoacyl- and enoyl-reducing), EC 2.3.1.86
   H+ + NADH + (2E)-Hexenoyl-[acp] => NAD + Hexanoyl-ACP  (cytosol)
   Genes: NZ_CP032707_1_1225646_1224900 or NZ_CP032707_1_187914_189416 or NZ_CP032707_1_2546047_2547633

21. hexanoyl-[acyl-carrier protein]:malonyl-[acyl-carrier-protein] C-acyltransferase (decarboxylating), EC 2.3.1.179, 2.3.1.41
   H+ + Hexanoyl-ACP + Malonyl-acyl-carrierprotein- => CO2 + 3-oxooctanoyl-acp + ACP  (cytosol)
   Genes: NZ_CP032707_1_187914_189416 or NZ_CP032707_1_2507340_2506090 or NZ_CP032707_1_2546047_2547633 or NZ_CP032707_1_2792809_2791844 or NZ_CP032707_1_32510_31239 or NZ_CP032707_1_981574_982797

22. (3R)-3-Hydroxyoctanoyl-[acyl-carrier-protein]:NADP+ oxidoreductase, EC 2.3.1.86
   NADP + (R)-3-Hydroxyoctanoyl-[acyl-carrier protein] <=> H+ + NADPH + 3-oxooctanoyl-acp  (cytosol)
   Genes: NZ_CP032707_1_187914_189416 or NZ_CP032707_1_2546047_2547633 or NZ_CP032707_1_33795_33058

23. (3R)-3-Hydroxypalmitoyl-[acyl-carrier-protein] hydro-lyase, EC 2.3.1.86
   R-3-hydroxypalmitoyl-acyl-carrierprotein- <=> H2O + (2E)-Hexadecenoyl-[acp]  (cytosol)
   Genes: NZ_CP032707_1_187914_189416 or NZ_CP032707_1_2546047_2547633 or NZ_CP032707_1_980989_981471

24. Hexadecanoyl-[acyl-carrier protein]:malonyl-CoA C-acyltransferase(decarboxylating, oxoacyl- and enoyl-reducing), EC 2.3.1.86
   H+ + NADH + (2E)-Hexadecenoyl-[acp] => NAD + hexadecanoyl-acp  (cytosol)
   Genes: NZ_CP032707_1_1225646_1224900 or NZ_CP032707_1_187914_189416 or NZ_CP032707_1_2546047_2547633

25. trans hexadecenoyl-[acp] reductase, EC 1.3.1.9
   H+ + NADH + (2E)-Hexadecenoyl-[acp] => NAD + Palmitoyl-ACP  (cytosol)
   Genes: NZ_CP032707_1_1225646_1224900

26. 3-oxoacyl-[acyl-carrier-protein] synthase (n-C18:0), EC 2.3.1.179, 2.3.1.41
   H+ + Malonyl-acyl-carrierprotein- + Palmitoyl-ACP => CO2 + ACP + 3-Oxooctadecanoyl-[acyl-carrier protein]  (cytosol)
   Genes: NZ_CP032707_1_2507340_2506090 or NZ_CP032707_1_32510_31239 or NZ_CP032707_1_981574_982797

27. 3-oxoacyl-[acyl-carrier-protein] reductase (n-C18:0), EC 1.1.1.100
   H+ + NADPH + 3-Oxooctadecanoyl-[acyl-carrier protein] <=> NADP + R-3-Hydroxyoctadecanoyl-acyl-carrierprotein-  (cytosol)
   Genes: NZ_CP032707_1_33795_33058

28. 3-hydroxyacyl-[acyl-carrier-protein] dehydratase (n-C18:0), EC 4.2.1.59, 4.2.1.58, 4.2.1.60, 4.2.1.61
   R-3-Hydroxyoctadecanoyl-acyl-carrierprotein- => H2O + trans-octadec-2-enoyl-[acyl-carrier protein]  (cytosol)
   Genes: NZ_CP032707_1_980989_981471

29. (3R)-3-Hydroxybutanoyl-[acyl-carrier-protein] hydro-lyase, EC 2.3.1.86
   (R)-3-Hydroxyoctanoyl-[acyl-carrier protein] => H2O + (2E)-Octenoyl-[acp]  (cytosol)
   Genes: NZ_CP032707_1_187914_189416 or NZ_CP032707_1_2546047_2547633 or NZ_CP032707_1_980989_981471

30. Octanoyl-[acyl-carrier protein]:malonyl-CoA C-acyltransferase(decarboxylating, oxoacyl- and enoyl-reducing), EC 2.3.1.86
   H+ + NADH + (2E)-Octenoyl-[acp] => NAD + Octanoyl-ACP  (cytosol)
   Genes: NZ_CP032707_1_1225646_1224900 or NZ_CP032707_1_187914_189416 or NZ_CP032707_1_2546047_2547633

31. Octanoyl-[acyl-carrier protein]:malonyl-[acyl-carrier-protein] C-acyltransferase (decarboxylating), EC 2.3.1.179, 2.3.1.41
   H+ + Octanoyl-ACP + Malonyl-acyl-carrierprotein- => CO2 + 3-oxodecanoyl-acp + ACP  (cytosol)
   Genes: NZ_CP032707_1_187914_189416 or NZ_CP032707_1_2507340_2506090 or NZ_CP032707_1_2546047_2547633 or NZ_CP032707_1_2792809_2791844 or NZ_CP032707_1_32510_31239 or NZ_CP032707_1_981574_982797

32. (3R)-3-Hydroxydecanoyl-[acyl-carrier-protein]:NADP+ oxidoreductase, EC 2.3.1.86
   H+ + NADPH + 3-oxodecanoyl-acp => NADP + (R)-3-Hydroxydecanoyl-[acyl-carrier protein]  (cytosol)
   Genes: NZ_CP032707_1_187914_189416 or NZ_CP032707_1_2546047_2547633 or NZ_CP032707_1_33795_33058

33. (3R)-3-Hydroxybutanoyl-[acyl-carrier-protein] hydro-lyase, EC 2.3.1.86
   (R)-3-Hydroxydecanoyl-[acyl-carrier protein] <=> H2O + (2E)-Decenoyl-[acp]  (cytosol)
   Genes: NZ_CP032707_1_187914_189416 or NZ_CP032707_1_2546047_2547633 or NZ_CP032707_1_980989_981471

34. Decanoyl-[acyl-carrier protein]:malonyl-CoA C-acyltransferase(decarboxylating, oxoacyl- and enoyl-reducing), EC 2.3.1.86
   H+ + NADH + (2E)-Decenoyl-[acp] => NAD + Decanoyl-ACP  (cytosol)
   Genes: NZ_CP032707_1_1225646_1224900 or NZ_CP032707_1_187914_189416 or NZ_CP032707_1_2546047_2547633

35. Decanoyl-[acyl-carrier protein]:malonyl-[acyl-carrier-protein] C-acyltransferase (decarboxylating), EC 2.3.1.179, 2.3.1.41
   H+ + Decanoyl-ACP + Malonyl-acyl-carrierprotein- => CO2 + 3-oxododecanoyl-acp + ACP  (cytosol)
   Genes: NZ_CP032707_1_187914_189416 or NZ_CP032707_1_2507340_2506090 or NZ_CP032707_1_2546047_2547633 or NZ_CP032707_1_2792809_2791844 or NZ_CP032707_1_32510_31239 or NZ_CP032707_1_981574_982797

36. (3R)-3-Hydroxydodecanoyl-[acyl-carrier-protein]:NADP+ oxidoreductase, EC 2.3.1.86
   NADP + D-3-Hydroxydodecanoyl-[acp] <=> H+ + NADPH + 3-oxododecanoyl-acp  (cytosol)
   Genes: NZ_CP032707_1_187914_189416 or NZ_CP032707_1_2546047_2547633 or NZ_CP032707_1_33795_33058

37. fatty-acyl-ACP hydrolase, EC 3.1.2.14
   H2O + Decanoyl-ACP => H+ + ACP + Decanoate  (cytosol)

38. fatty-acid--CoA ligase (decanoate), peroxisomal, EC 6.2.1.3
   ATP + CoA + Decanoate => PPi + H+ + AMP + Decanoyl-CoA  (cytosol)

39. fatty-acyl-ACP hydrolase, EC 3.1.2.14
   H2O + Octanoyl-ACP => H+ + ACP + octanoate  (cytosol)

40. octanoyl-CoA ligase, EC 6.2.1.3
   ATP + CoA + octanoate => PPi + H+ + AMP + Octanoyl-CoA  (cytosol)

41. (3R)-3-Hydroxypalmitoyl-[acyl-carrier-protein] hydro-lyase, EC 2.3.1.86
   HMA <=> H2O + (2E)-Tetradecenoyl-[acp]  (cytosol)
   Genes: NZ_CP032707_1_187914_189416 or NZ_CP032707_1_2546047_2547633 or NZ_CP032707_1_980989_981471

42. Tetradecanoyl-[acyl-carrier protein]:malonyl-CoA C-acyltransferase(decarboxylating, oxoacyl- and enoyl-reducing), EC 2.3.1.86
   H+ + NADH + (2E)-Tetradecenoyl-[acp] => NAD + Myristoyl-ACP  (cytosol)
   Genes: NZ_CP032707_1_1225646_1224900 or NZ_CP032707_1_187914_189416 or NZ_CP032707_1_2546047_2547633

43. Tetradecanoyl-[acyl-carrier protein]:malonyl-[acyl-carrier-protein] C-acyltransferase (decarboxylating), EC 2.3.1.179, 2.3.1.41
   H+ + Myristoyl-ACP + Malonyl-acyl-carrierprotein- => CO2 + 3-oxohexadecanoyl-acp + ACP  (cytosol)
   Genes: NZ_CP032707_1_187914_189416 or NZ_CP032707_1_2507340_2506090 or NZ_CP032707_1_2546047_2547633 or NZ_CP032707_1_2792809_2791844 or NZ_CP032707_1_32510_31239 or NZ_CP032707_1_981574_982797

44. (3R)-3-Hydroxypalmitoyl-[acyl-carrier-protein]:NADP+ oxidoreductase, EC 2.3.1.86
   NADP + R-3-hydroxypalmitoyl-acyl-carrierprotein- <=> H+ + NADPH + 3-oxohexadecanoyl-acp  (cytosol)
   Genes: NZ_CP032707_1_187914_189416 or NZ_CP032707_1_2546047_2547633 or NZ_CP032707_1_33795_33058

45. fatty-acyl-ACP hydrolase, EC 3.1.2.14
   H2O + Myristoyl-ACP => H+ + ACP + Myristic acid  (cytosol)

46. acyl-coenzyme A ligase, EC 6.2.1.3
   ATP + CoA + Myristic acid => PPi + H+ + AMP + Myristoyl-CoA  (cytosol)

47. (3R)-3-Hydroxybutanoyl-[acyl-carrier protein]:NADP+ oxidoreductase, EC 2.3.1.86
   NADP + (R)-3-Hydroxybutanoyl-[acyl-carrier protein] <=> H+ + NADPH + Acetoacetyl-ACP  (cytosol)
   Genes: NZ_CP032707_1_187914_189416 or NZ_CP032707_1_2546047_2547633 or NZ_CP032707_1_33795_33058

48. acyl-[acyl-carrier-protein]:NAD+ oxidoreductase, EC 1.3.1.9
   H+ + NADH + trans-2,3-Dehydroacyl-[acyl-carrier protein] => NAD + Acyl-[acyl-carrier protein]  (cytosol)
   Genes: NZ_CP032707_1_1225646_1224900

49. (3R)-3-Hydroxypalmitoyl-[acyl-carrier protein] hydro-lyase, EC 4.2.1.59, 4.2.1.58, 4.2.1.60, 4.2.1.61
   R-3-hydroxypalmitoyl-acyl-carrierprotein- <=> H2O + 2-Hexadecenoyl-[acyl-carrier protein]  (cytosol)
   Genes: NZ_CP032707_1_980989_981471

50. rxn07579, EC 1.3.1.9
   H+ + NADH + (2E)-Octadecenoyl-[acp] => NAD + Stearoyl-[acyl-carrier protein]  (cytosol)
   Genes: NZ_CP032707_1_1225646_1224900

51. RXN-9548, EC 3.1.2.14
   H2O + Stearoyl-[acyl-carrier protein] => H+ + ACP + ocdca  (cytosol)

52. acyl-coenzyme A ligase, EC 6.2.1.3
   ATP + CoA + ocdca => PPi + H+ + AMP + strcoa  (cytosol)

53. 3-oxoacyl-[acyl-carrier-protein] synthase (n-C12:1), EC 2.3.1.179, 2.3.1.41
   H+ + Malonyl-acyl-carrierprotein- + cis-dec-3-enoyl-[acyl-carrier protein] => CO2 + ACP + 3-oxo-cis-dodec-5-enoyl-[acyl-carrier protein]  (cytosol)
   Genes: NZ_CP032707_1_2507340_2506090 or NZ_CP032707_1_32510_31239 or NZ_CP032707_1_981574_982797

54. 3-oxoacyl-[acyl-carrier-protein] reductase (n-C12:1), EC 1.1.1.100
   H+ + NADPH + 3-oxo-cis-dodec-5-enoyl-[acyl-carrier protein] <=> NADP + (R)-3-hydroxy-cis-dodec-5-enoyl-[acyl-carrier protein]  (cytosol)
   Genes: NZ_CP032707_1_33795_33058

55. 3-hydroxyacyl-[acyl-carrier-protein] dehydratase (n-C12:1), EC 4.2.1.59, 4.2.1.58, 4.2.1.60, 4.2.1.61
   (R)-3-hydroxy-cis-dodec-5-enoyl-[acyl-carrier protein] => H2O + trans-3-cis-5-dodecenoyl-[acyl-carrier protein]  (cytosol)
   Genes: NZ_CP032707_1_980989_981471

56. enoyl-[acyl-carrier-protein] reductase (NADH) (n-C12:1), EC 1.3.1.9
   H+ + NADH + trans-3-cis-5-dodecenoyl-[acyl-carrier protein] <=> NAD + cis-dodec-5-enoyl-[acyl-carrier protein]  (cytosol)
   Genes: NZ_CP032707_1_1225646_1224900

57. 3-oxoacyl-[acyl-carrier-protein] synthase (n-C14:1), EC 2.3.1.179, 2.3.1.41
   H+ + Malonyl-acyl-carrierprotein- + cis-dodec-5-enoyl-[acyl-carrier protein] => CO2 + ACP + 3-oxo-cis-myristol-7-eoyl-[acyl-carrier protein]  (cytosol)
   Genes: NZ_CP032707_1_2507340_2506090 or NZ_CP032707_1_32510_31239 or NZ_CP032707_1_981574_982797

58. 3-oxoacyl-[acyl-carrier-protein] reductase (n-C14:1), EC 1.1.1.100
   H+ + NADPH + 3-oxo-cis-myristol-7-eoyl-[acyl-carrier protein] <=> NADP + (R)-3-hydroxy-cis-myristol-7-eoyl-[acyl-carrier protein]  (cytosol)
   Genes: NZ_CP032707_1_33795_33058

59. 3-hydroxyacyl-[acyl-carrier-protein] dehydratase (n-C14:1), EC 4.2.1.59, 4.2.1.58, 4.2.1.60, 4.2.1.61
   (R)-3-hydroxy-cis-myristol-7-eoyl-[acyl-carrier protein] => H2O + trans-3-cis-7-myristoleoyl-[acyl-carrier protein]  (cytosol)
   Genes: NZ_CP032707_1_980989_981471

60. enoyl-[acyl-carrier-protein] reductase (NADH) (n-C14:1), EC 1.3.1.9
   H+ + NADH + trans-3-cis-7-myristoleoyl-[acyl-carrier protein] <=> NAD + Tetradecenoyl-ACP  (cytosol)
   Genes: NZ_CP032707_1_1225646_1224900

61. 3-oxoacyl-[acyl-carrier-protein] synthase (n-C16:1), EC 2.3.1.179, 2.3.1.41
   H+ + Malonyl-acyl-carrierprotein- + Tetradecenoyl-ACP => CO2 + ACP + 3-oxo-cis-palm-9-eoyl-[acyl-carrier protein]  (cytosol)
   Genes: NZ_CP032707_1_2507340_2506090 or NZ_CP032707_1_32510_31239 or NZ_CP032707_1_981574_982797

62. 3-oxoacyl-[acyl-carrier-protein] reductase (n-C16:1), EC 1.1.1.100
   H+ + NADPH + 3-oxo-cis-palm-9-eoyl-[acyl-carrier protein] <=> NADP + (R)-3-hydroxy-cis-palm-9-eoyl-[acyl-carrier protein]  (cytosol)
   Genes: NZ_CP032707_1_33795_33058

63. 3-hydroxyacyl-[acyl-carrier-protein] dehydratase (n-C16:1), EC 4.2.1.59, 4.2.1.58, 4.2.1.60, 4.2.1.61
   (R)-3-hydroxy-cis-palm-9-eoyl-[acyl-carrier protein] => H2O + trans-3-cis-9-palmitoleoyl-[acyl-carrier protein]  (cytosol)
   Genes: NZ_CP032707_1_980989_981471

64. enoyl-[acyl-carrier-protein] reductase (NADH) (n-C16:1), EC 1.3.1.9
   H+ + NADH + trans-3-cis-9-palmitoleoyl-[acyl-carrier protein] <=> NAD + Hexadecenoyl-ACP  (cytosol)
   Genes: NZ_CP032707_1_1225646_1224900

65. 3-oxoacyl-[acyl-carrier-protein] synthase (n-C18:1), EC 2.3.1.179, 2.3.1.41
   H+ + Malonyl-acyl-carrierprotein- + Hexadecenoyl-ACP => CO2 + ACP + 3-oxo-cis-vacc-11-enoyl-[acyl-carrier protein]  (cytosol)
   Genes: NZ_CP032707_1_2507340_2506090 or NZ_CP032707_1_32510_31239 or NZ_CP032707_1_981574_982797

66. 3-oxoacyl-[acyl-carrier-protein] reductase (n-C18:1), EC 1.1.1.100
   H+ + NADPH + 3-oxo-cis-vacc-11-enoyl-[acyl-carrier protein] <=> NADP + (R)-3-hydroxy-cis-vacc-11-enoyl-[acyl-carrier protein]  (cytosol)
   Genes: NZ_CP032707_1_33795_33058

67. 3-hydroxyacyl-[acyl-carrier-protein] dehydratase (n-C18:1), EC 4.2.1.59, 4.2.1.58, 4.2.1.60, 4.2.1.61
   (R)-3-hydroxy-cis-vacc-11-enoyl-[acyl-carrier protein] => H2O + trans-3-cis-11-vacceoyl-[acyl-carrier protein]  (cytosol)
   Genes: NZ_CP032707_1_980989_981471

68. enoyl-[acyl-carrier-protein] reductase (NADH) (n-C18:1), EC 1.3.1.9
   H+ + NADH + trans-3-cis-11-vacceoyl-[acyl-carrier protein] <=> NAD + Octadecenoyl-ACP  (cytosol)
   Genes: NZ_CP032707_1_1225646_1224900

69. fatty-acid-CoA ligase (decanoate transport via vectoral Co-A coupling), EC 6.2.1.3
   ATP [cytosol] + CoA [cytosol] + H+ [extracellular space] + Decanoate [extracellular space] => PPi [cytosol] + 2 H+ [cytosol] + AMP [cytosol] + Decanoyl-CoA [cytosol]

70. fatty-acid-CoA ligase (dodecanoate transport via vectoral Co-A coupling), EC 6.2.1.3
   ATP [cytosol] + CoA [cytosol] + H+ [extracellular space] + ddca [extracellular space] => PPi [cytosol] + 2 H+ [cytosol] + AMP [cytosol] + Lauroyl-CoA [cytosol]

71. fatty-acid-CoA ligase (tetradecanoate transport via vectoral Co-A coupling), EC 6.2.1.3
   ATP [cytosol] + CoA [cytosol] + H+ [extracellular space] + Myristic acid [extracellular space] => PPi [cytosol] + 2 H+ [cytosol] + AMP [cytosol] + Myristoyl-CoA [cytosol]

72. fatty-acid-CoA ligase (tetradecenoate transport via vectoral Co-A coupling), EC 6.2.1.3
   ATP [cytosol] + CoA [cytosol] + H+ [extracellular space] + tetradecenoate [extracellular space] => PPi [cytosol] + H+ [cytosol] + AMP [cytosol] + Tetradecenoyl-CoA [cytosol]

73. fatty-acid-CoA ligase (hexadecanoate transport via vectoral Co-A coupling), EC 6.2.1.3
   ATP [cytosol] + CoA [cytosol] + H+ [extracellular space] + Palmitate [extracellular space] => PPi [cytosol] + 2 H+ [cytosol] + AMP [cytosol] + Palmitoyl-CoA [cytosol]

74. fatty-acid-CoA ligase (hexadecenoate transport via vectoral Co-A coupling), EC 6.2.1.3
   ATP [cytosol] + CoA [cytosol] + H+ [extracellular space] + hexadecenoate [extracellular space] => PPi [cytosol] + H+ [cytosol] + AMP [cytosol] + Hexadecenoyl-CoA [cytosol]

75. fatty-acid-CoA ligase (octadecanoate transport via vectoral Co-A coupling), EC 6.2.1.3
   ATP [cytosol] + CoA [cytosol] + H+ [extracellular space] + ocdca [extracellular space] => PPi [cytosol] + 2 H+ [cytosol] + AMP [cytosol] + strcoa [cytosol]

76. fatty-acid-CoA ligase (octadecenoate transport via vectoral Co-A coupling), EC 6.2.1.3
   ATP [cytosol] + CoA [cytosol] + H+ [extracellular space] + octadecenoate [extracellular space] => PPi [cytosol] + H+ [cytosol] + AMP [cytosol] + Octadecenoyl-CoA [cytosol]

77. fatty-acid-CoA ligase (hexanoate transport via vectoral Co-A coupling), EC 6.2.1.3
   ATP [cytosol] + CoA [cytosol] + H+ [extracellular space] + Hexanoate [extracellular space] => PPi [cytosol] + 2 H+ [cytosol] + AMP [cytosol] + Hexanoyl-CoA [cytosol]

78. fatty-acid-CoA ligase (octanoate transport via vectoral Co-A coupling), EC 6.2.1.3
   ATP [cytosol] + CoA [cytosol] + H+ [extracellular space] + octanoate [extracellular space] => PPi [cytosol] + 2 H+ [cytosol] + AMP [cytosol] + Octanoyl-CoA [cytosol]

79. fatty-acid--CoA ligase (octadecynoate), EC 6.2.1.3
   ATP + CoA + octadecynoate => PPi + AMP + Octadecynoyl-CoA  (cytosol)

80. fatty-acyl-ACP hydrolase, EC 3.1.2.14
   H2O + Octadecanoyl-ACP => H+ + ACP + ocdca  (cytosol)

81. fatty-acid--CoA ligase (Iso-C16:1), EC 6.2.1.3
   ATP + CoA + Fatty acid (Iso-C16:1) <=> PPi + H+ + AMP + Iso-C16:1 CoA  (cytosol)

82. fatty-acid--CoA ligase (anteiso-C17:1), EC 6.2.1.3
   ATP + CoA + Fatty acid (Anteiso-C17:1) <=> PPi + H+ + AMP + Anteiso-C17:1 CoA  (cytosol)

83. fatty-acid--CoA ligase (Iso-C17:1), EC 6.2.1.3
   ATP + CoA + Fatty acid (Iso-C17:1) <=> PPi + H+ + AMP + Iso-C17:1 CoA  (cytosol)

84. fatty-acid--CoA ligase (Iso-C14:0), EC 6.2.1.3
   ATP + CoA + fa1 => PPi + AMP + Iso-C14:0 CoA  (cytosol)

85. fatty-acid--CoA ligase (anteiso-C15:0), EC 6.2.1.3
   ATP + CoA + fa4 => PPi + AMP + Anteiso-C15:0 CoA  (cytosol)

86. fatty-acid--CoA ligase (Iso-C15:0), EC 6.2.1.3
   ATP + CoA + fa3 => PPi + AMP + Iso-C15:0 CoA  (cytosol)

87. fatty-acid--CoA ligase (Iso-C16:0), EC 6.2.1.3
   ATP + CoA + fa6 => PPi + AMP + Iso-C16:0 CoA  (cytosol)

88. fatty-acid--CoA ligase (Iso-C17:0), EC 6.2.1.3
   ATP + CoA + fa11 => PPi + AMP + Iso-C17:0 CoA  (cytosol)

89. acyl coa transferase (c18:1(c9)), EC 6.2.1.3
   ATP + CoA + Oleate => PPi + H+ + AMP + cis-octadec-9-enoyl-coa  (cytosol)

90. b-ketoacyl synthetase (Iso-C14:0), EC 2.3.1.179, 2.3.1.41
   12 H+ + 8 NADPH + 4 Malonyl-acyl-carrierprotein- + Iso-C6:0 ACP => 4 H2O + 4 CO2 + 8 NADP + 4 ACP + Iso-C14:0 ACP  (cytosol)
   Genes: NZ_CP032707_1_2507340_2506090 or NZ_CP032707_1_32510_31239 or NZ_CP032707_1_981574_982797

91. b-ketoacyl synthetase (Iso-C15:0), EC 2.3.1.179, 2.3.1.41
   12 H+ + 8 NADPH + 4 Malonyl-acyl-carrierprotein- + Iso-C7:0 ACP => 4 H2O + 4 CO2 + 8 NADP + 4 ACP + iso-C15:0 ACP  (cytosol)
   Genes: NZ_CP032707_1_2507340_2506090 or NZ_CP032707_1_32510_31239 or NZ_CP032707_1_981574_982797

92. b-ketoacyl synthetase (C15:0), EC 2.3.1.179, 2.3.1.41
   15 H+ + 10 NADPH + 5 Malonyl-acyl-carrierprotein- + Fatty Acid (n-C5:0 ACP) => 5 H2O + 5 CO2 + 10 NADP + 5 ACP + pentadecanoyl-ACP (n-C15:0ACP)  (cytosol)
   Genes: NZ_CP032707_1_2507340_2506090 or NZ_CP032707_1_32510_31239 or NZ_CP032707_1_981574_982797

93. b-ketoacyl synthetase (Iso-C16:0), EC 2.3.1.179, 2.3.1.41
   15 H+ + 10 NADPH + 5 Malonyl-acyl-carrierprotein- + Iso-C6:0 ACP => 5 H2O + 5 CO2 + 10 NADP + 5 ACP + Iso-C16:0 ACP  (cytosol)
   Genes: NZ_CP032707_1_2507340_2506090 or NZ_CP032707_1_32510_31239 or NZ_CP032707_1_981574_982797

94. b-ketoacyl synthetase (C17:0), EC 2.3.1.179, 2.3.1.41
   18 H+ + 12 NADPH + 6 Malonyl-acyl-carrierprotein- + Fatty Acid (n-C5:0 ACP) => 6 H2O + 6 CO2 + 12 NADP + 6 ACP + heptadecanoyl-ACP (n-C17:0ACP)  (cytosol)
   Genes: NZ_CP032707_1_2507340_2506090 or NZ_CP032707_1_32510_31239 or NZ_CP032707_1_981574_982797

95. MALONYL-ACPDECARBOX-RXN, EC 2.3.1.179, 2.3.1.41
   H+ + Malonyl-acyl-carrierprotein- => CO2 + Acetyl-ACP  (cytosol)
   Genes: NZ_CP032707_1_2507340_2506090 or NZ_CP032707_1_32510_31239 or NZ_CP032707_1_981574_982797

96. Acyl-[acyl-carrier-protein]:malonyl-[acyl-carrier-protein] C-acyltransferase (decarboxylating), EC 2.3.1.179, 2.3.1.41
   H+ + Malonyl-acyl-carrierprotein- + Acetyl-ACP => CO2 + Acetoacetyl-ACP + ACP  (cytosol)
   Genes: NZ_CP032707_1_187914_189416 or NZ_CP032707_1_2507340_2506090 or NZ_CP032707_1_2546047_2547633 or NZ_CP032707_1_2792809_2791844 or NZ_CP032707_1_32510_31239 or NZ_CP032707_1_981574_982797

Genes: NZ_CP032707_1_1225646_1224900, NZ_CP032707_1_187914_189416, NZ_CP032707_1_2546047_2547633, NZ_CP032707_1_980989_981471, NZ_CP032707_1_33795_33058, NZ_CP032707_1_2507340_2506090, NZ_CP032707_1_2792809_2791844, NZ_CP032707_1_32510_31239, NZ_CP032707_1_981574_982797, NZ_CP032707_1_1718529_1720898, NZ_CP032707_1_2501430_2499004

Subsystem: stearate biosynthesis II (bacteria and plants)